One subsystem of AGORA2 Escherichia coli KTE58, a genome-scale metabolic model of Escherichia coli KTE58, version 2.01: 4 reactions and 7 genes.

reaction | equation | compartment | EC | gene rule | PMID
Diphosphomevalonate Decarboxylase, Cytosol | (R)-5-Diphosphomevalonate + ATP → ADP + CO2 + Isopentenyl diphosphate + phosphate | cytosol | - | WP_000137653.1 | -
Isopentenyl-Diphosphate D-Isomerase | Isopentenyl diphosphate ⇌ Dimethylallyl diphosphate | cytosol | 5.3.3.2 | A1SO_RS06915 or WP_001192798.1 | -
(2E,6E)-farnesyl-diphosphate diphosphate-lyase(alpha-farnesene-forming) | Farnesyl diphosphate ⇌ alpha-Farnesene + Diphosphate | cytosol | - | WP_001331783.1 or A1SO_RS09640 | -
Mevalonate Kinase (ATP) Cytosol | ATP + (R)-mevalonate → (R)-5-phosphonatomevalonate(3-) + ADP + H+ | cytosol | - | WP_000559088.1 or WP_001219315.1 | -

Subsystem: Squalene and cholesterol synthesis